One subsystem of 28133.90 (emmamglass/PATHGENN), a genome-scale metabolic model of Prevotella nigrescens: 4 reactions and 10 genes.
The model file names no subsystems; reactions are grouped by the subsystem or pathway that their identifiers have in BiGG, VMH, KEGG or MetaCyc, so a group may be only a fragment of its pathway.
Gene identifiers with a prefix, such as pit:PIN17_A1426, appear to be sequence matches in KEGG and can belong to other species.

1. Aminomethyltransferase, EC 1.4.4.2, 1.8.1.4, 2.1.2.10
   NAD + Glycine + Tetrahydrofolate ⇌ NADH + CO2 + NH3 + 5-10-Methylenetetrahydrofolate  (cytosol)
   Genes: pit:PIN17_A1426 or pit:PIN17_A1427 or pit:PIN17_A1428 or pit:PIN17_A1429 or pit:PIN17_A1430

2. Phosphoglycolate Phosphatase, Glyoxysomal, EC 3.1.3.18
   2-Phosphoglycolate + H2O → Phosphate + Glycolate  (cytosol)
   Genes: pit:PIN17_A1383 or pmz:HMPREF0659_A7196

3. (S)-2-Hydroxy-Acid Oxidase, EC 1.1.3.15
   O2 + Glycolate → H2O2 + Glyoxalate  (cytosol)
   Genes: dms:E8L03_10965 or bmur:ABE28_011665

4. Glycolate dehydrogenase (NAD), EC 1.1.1.26, 1.1.1.29, 1.1.99.14
   NAD + Glycolate ⇌ NADH + Glyoxalate + H+  (cytosol)
   Genes: pit:PIN17_A1380

Subsystem: Glyoxylate and dicarboxylate metabolism